Pathway: Tryptophan metabolism - Staphylococcus aureus subsp. aureus ST228/10497 (MRSA)
KEGG pathway sauj00380
Organism: Staphylococcus aureus subsp. aureus ST228/10497 (MRSA) (Prokaryotes > Bacteria > Bacilli > Staphylococcus)
Derived from the reference map by orthology, which does not show that the pathway is active here.
Class: Metabolism > Amino acid metabolism

## Reactions
3-Hydroxyanthranilate => Cinnavalininate. 2 3-Hydroxyanthranilate + 4 Oxygen <=> Cinnavalininate + 2 Superoxide + 2 Hydrogen peroxide + 2 H+ (R02670, EC 1.11.1.6). Catalysed by catalase: katA (SAI2T2_1009610).
Indole-3-acetaldehyde => Indole-3-acetate. Indole-3-acetaldehyde + NAD+ + H2O <=> Indole-3-acetate + NADH + H+ (R02678, EC 1.2.1.3). Catalysed by aldehyde dehydrogenase (NAD+): SAI2T2_1001200, aldA (SAI2T2_1015640).
2-Oxoadipate => Glutaryl-CoA. 2-Oxoadipate + CoA + NAD+ <=> Glutaryl-CoA + CO2 + NADH + H+ (R01933, EC 1.2.1.-). Catalysed by dihydrolipoyl dehydrogenase: pdhD (SAI2T2_1007810), SAI2T2_1011060; 2-oxoglutarate dehydrogenase E2 component (dihydrolipoamide succinyltransferase): odhB (SAI2T2_1010220).
Glutaryl-CoA => Crotonoyl-CoA. Glutaryl-CoA + Electron-transferring flavoprotein <=> Crotonoyl-CoA + Reduced electron-transferring flavoprotein + CO2 (R02488, EC 1.3.8.6). Catalysed by glutaryl-CoA dehydrogenase: fadD (SAI2T2_1001780).
Acetoacetyl-CoA => Acetyl-CoA. 2 Acetyl-CoA <=> CoA + Acetoacetyl-CoA (R00238, EC 2.3.1.9). Catalysed by acetyl-CoA C-acetyltransferase: SAI2T2_1002720, SAI2T2_1004470.
5-Hydroxyindoleacetaldehyde => 5-Hydroxyindoleacetate. 5-Hydroxyindoleacetaldehyde + NAD+ + H2O <=> 5-Hydroxyindoleacetate + H+ + NADH (R04903, EC 1.2.1.3). Catalysed by aldehyde dehydrogenase (NAD+): SAI2T2_1001200, aldA.
